Transport reactions in Homo sapiens (part 10 of 21)
Subsystem of blankName (saracardoso/Metabolic_Models), a genome-scale metabolic model of Homo sapiens. It holds 4034 reactions and 586 genes.

1533. MAR00340
   cerotic acid [extracellular] => cerotic acid [cytosol]
   Genes: SLC27A6 or FABP3 or SLC27A1 or CD36 or SLC27A3 or FABP2 or FABP1 or FABP7 or FABP5 or SLC27A4 or FABP6 or FABP4 or FABP12 or FABP9

1534. MAR00343
   ATP [cytosol] + cerotic acid [cytosol] + H2O [cytosol] => ADP [cytosol] + cerotic acid [extracellular] + H+ [cytosol] + Pi [cytosol]
   Genes: ABCA1 Closed in the default model.

1535. MAR00322
   cis-cetoleic acid [extracellular] => cis-cetoleic acid [cytosol]
   Genes: SLC27A6 or FABP3 or SLC27A1 or CD36 or SLC27A3 or FABP2 or FABP1 or FABP7 or FABP5 or SLC27A4 or FABP6 or FABP4 or FABP12 or FABP9 Closed in the default model.

1536. MAR00325
   ATP [cytosol] + cis-cetoleic acid [cytosol] + H2O [cytosol] => ADP [cytosol] + cis-cetoleic acid [extracellular] + H+ [cytosol] + Pi [cytosol]
   Genes: ABCA1

1537. MAR00318
   cis-erucic acid [extracellular] => cis-erucic acid [cytosol]
   Genes: SLC27A6 or FABP3 or SLC27A1 or CD36 or SLC27A3 or FABP2 or FABP1 or FABP7 or FABP5 or SLC27A4 or FABP6 or FABP4 or FABP12 or FABP9

1538. MAR00321
   ATP [cytosol] + cis-erucic acid [cytosol] + H2O [cytosol] => ADP [cytosol] + cis-erucic acid [extracellular] + H+ [cytosol] + Pi [cytosol]
   Genes: ABCA1 Closed in the default model.

1539. MAR00292
   cis-gondoic acid [extracellular] => cis-gondoic acid [cytosol]
   Genes: SLC27A6 or FABP3 or SLC27A1 or CD36 or SLC27A3 or FABP2 or FABP1 or FABP7 or FABP5 or SLC27A4 or FABP6 or FABP4 or FABP12 or FABP9

1540. MAR00295
   ATP [cytosol] + cis-gondoic acid [cytosol] + H2O [cytosol] => ADP [cytosol] + cis-gondoic acid [extracellular] + H+ [cytosol] + Pi [cytosol]
   Genes: ABCA1 Closed in the default model.

1541. Transport of 11-Cis-Eicosenoate, Active (MAR11577)
   ATP [cytosol] + cis-gondoic acid [extracellular] + H2O [cytosol] => ADP [cytosol] + cis-gondoic acid [cytosol] + H+ [cytosol] + Pi [cytosol]
   Genes: SLC27A5 or SLC27A6 or SLC27A1 or SLC27A2 or SLC27A3 or SLC27A4
   Evidence: PMID 16868315, 17901542, 16357361, 17495600 Closed in the default model.

1542. MAR00258
   cis-vaccenic acid [extracellular] => cis-vaccenic acid [cytosol]
   Genes: SLC27A6 or FABP3 or SLC27A1 or CD36 or SLC27A3 or FABP2 or FABP1 or FABP7 or FABP5 or SLC27A4 or FABP6 or FABP4 or FABP12 or FABP9 Closed in the default model.

1543. MAR00261
   ATP [cytosol] + cis-vaccenic acid [cytosol] + H2O [cytosol] => ADP [cytosol] + cis-vaccenic acid [extracellular] + H+ [cytosol] + Pi [cytosol]
   Genes: ABCA1

1544. MAR00376
   DHA [extracellular] => DHA [cytosol]
   Genes: SLC27A6 or FABP3 or SLC27A1 or CD36 or SLC27A3 or FABP2 or FABP1 or FABP7 or FABP5 or SLC27A4 or FABP6 or FABP4 or FABP12 or FABP9 Closed in the default model.

1545. MAR00379
   ATP [cytosol] + DHA [cytosol] + H2O [cytosol] => ADP [cytosol] + DHA [extracellular] + H+ [cytosol] + Pi [cytosol]
   Genes: ABCA1

1546. MAR08945, EC 6.2.1.-
   DHA [extracellular] + Na+ [extracellular] => DHA [cytosol] + Na+ [cytosol]
   Genes: SLC27A6 or SLC27A1 or SLC27A3 or SLC27A4 Closed in the default model.

1547. MAR00364
   DPA [extracellular] => DPA [cytosol]
   Genes: SLC27A6 or FABP3 or SLC27A1 or CD36 or SLC27A3 or FABP2 or FABP1 or FABP7 or FABP5 or SLC27A4 or FABP6 or FABP4 or FABP12 or FABP9

1548. MAR00367
   ATP [cytosol] + DPA [cytosol] + H2O [cytosol] => ADP [cytosol] + DPA [extracellular] + H+ [cytosol] + Pi [cytosol]
   Genes: ABCA1 Closed in the default model.

1549. MAR00282
   eicosanoate [extracellular] => eicosanoate [cytosol]
   Genes: SLC27A6 or FABP3 or SLC27A1 or CD36 or SLC27A3 or FABP2 or FABP1 or FABP7 or FABP5 or SLC27A4 or FABP6 or FABP4 or FABP12 or FABP9 Closed in the default model.

1550. MAR00287
   ATP [cytosol] + eicosanoate [cytosol] + H2O [cytosol] => ADP [cytosol] + eicosanoate [extracellular] + H+ [cytosol] + Pi [cytosol]
   Genes: ABCA1

1551. MAR08942, EC 6.2.1.-
   eicosanoate [extracellular] + Na+ [extracellular] => eicosanoate [cytosol] + Na+ [cytosol]
   Genes: SLC27A6 or SLC27A1 or SLC27A3 or SLC27A4 Closed in the default model.

1552. Uptake of Arachidate (MAR07807)
   ATP [cytosol] + CoA [cytosol] + eicosanoate [extracellular] => AMP [cytosol] + eicosanoyl-CoA [cytosol] + PPi [cytosol]
   Evidence: PMID 10518211, 20086080, 12856180, 26635907 Closed in the default model.

1553. Fatty Acid Intracellular Transport (MAR00075)
   eicosanoyl-CoA [cytosol] <=> eicosanoyl-CoA [peroxisome]

1554. MAR00266
   elaidate [extracellular] => elaidate [cytosol]
   Genes: SLC27A6 or FABP3 or SLC27A1 or CD36 or SLC27A3 or FABP2 or FABP1 or FABP7 or FABP5 or SLC27A4 or FABP6 or FABP4 or FABP12 or FABP9
   Evidence: PMID 12856180, 12883891, 11023036, 1554704, 18021224, 4553030, 793184, 8725559, 8781017, 12739169 Closed in the default model.

1555. MAR00269
   ATP [cytosol] + elaidate [cytosol] + H2O [cytosol] => ADP [cytosol] + elaidate [extracellular] + H+ [cytosol] + Pi [cytosol]
   Genes: ABCA1
   Evidence: PMID 16858612

1556. MAR00360
   EPA [extracellular] => EPA [cytosol]
   Genes: SLC27A6 or FABP3 or SLC27A1 or CD36 or SLC27A3 or FABP2 or FABP1 or FABP7 or FABP5 or SLC27A4 or FABP6 or FABP4 or FABP12 or FABP9

1557. MAR00363
   ATP [cytosol] + EPA [cytosol] + H2O [cytosol] => ADP [cytosol] + EPA [extracellular] + H+ [cytosol] + Pi [cytosol]
   Genes: ABCA1 Closed in the default model.

1558. MAR02575
   EPA [cytosol] <=> EPA [peroxisome]

1559. MAR02564
   EPA [cytosol] <=> EPA [nucleus]

1560. MAR02585, EC 1.14.99.1
   EPA + H+ + NADPH + O2 => (18R)-HEPE + H2O + NADP+  (cytosol)
   Genes: PTGS2 or PTGS1

1561. Transport (ATP-Dependent) into Extracellular Space (MAR11792), EC 3.6.3.44
   (18R)-HEPE [cytosol] + ATP [cytosol] + H2O [cytosol] => ADP [cytosol] + H+ [cytosol] + Pi [cytosol] + (18R)-HEPE [extracellular]
   Genes: ABCC1 or ABCC4
   Evidence: PMID 18353444, 23945567

1562. MAR02569
   EPA [cytosol] <=> EPA [endoplasmic reticulum]

1563. MAR00308
   henicosanoic acid [extracellular] => henicosanoic acid [cytosol]
   Genes: SLC27A6 or FABP3 or SLC27A1 or CD36 or SLC27A3 or FABP2 or FABP1 or FABP7 or FABP5 or SLC27A4 or FABP6 or FABP4 or FABP12 or FABP9

1564. MAR00311
   ATP [cytosol] + H2O [cytosol] + henicosanoic acid [cytosol] => ADP [cytosol] + H+ [cytosol] + henicosanoic acid [extracellular] + Pi [cytosol]
   Genes: ABCA1 Closed in the default model.

1565. MAR00187
   lauric acid [extracellular] => lauric acid [cytosol]
   Genes: SLC27A6 or FABP3 or SLC27A1 or CD36 or SLC27A3 or FABP2 or FABP1 or FABP7 or FABP5 or SLC27A4 or FABP6 or FABP4 or FABP12 or FABP9
   Evidence: PMID 12856180, 12883891, 11023036, 1554704, 18021224, 4553030, 793184, 8725559, 8781017, 12739169 Closed in the default model.

1566. MAR00190
   ATP [cytosol] + H2O [cytosol] + lauric acid [cytosol] => ADP [cytosol] + H+ [cytosol] + lauric acid [extracellular] + Pi [cytosol]
   Genes: CA12 or CA2 or CA9 or CA14 or CA6 or CA1 or NAE1 or CA3 or ABCA1 or AP1G1 or CA4 or CA7 or CA5B or CA5A or CA8 or CA13
   Evidence: PMID 16858612

1567. MAR00330
   lignocerate [extracellular] => lignocerate [cytosol]
   Genes: SLC27A6 or FABP3 or SLC27A1 or CD36 or SLC27A3 or FABP2 or FABP1 or FABP7 or FABP5 or SLC27A4 or FABP6 or FABP4 or FABP12 or FABP9
   Evidence: PMID 12856180, 12883891, 11023036, 1554704, 18021224, 4553030, 793184, 8725559, 8781017, 12739169 Closed in the default model.

1568. MAR00335
   ATP [cytosol] + H2O [cytosol] + lignocerate [cytosol] => ADP [cytosol] + H+ [cytosol] + lignocerate [extracellular] + Pi [cytosol]
   Genes: ABCA1
   Evidence: PMID 16858612 Closed in the default model.

1569. MAR08946, EC 6.2.1.-
   lignocerate [extracellular] + Na+ [extracellular] => lignocerate [cytosol] + Na+ [cytosol]
   Genes: SLC27A6 or SLC27A1 or SLC27A3 or SLC27A4 Closed in the default model.

1570. Lignocerate Transport by FATP (MAR09894)
   ATP [cytosol] + CoA [cytosol] + lignocerate [extracellular] => AMP [cytosol] + PPi [cytosol] + tetracosanoyl-CoA [cytosol]
   Genes: SLC27A1 or SLC27A2

1571. MAR03019
   tetracosanoyl-CoA [cytosol] <=> tetracosanoyl-CoA [peroxisome]
   Genes: ABCD1

1572. Transport of Lignocericyl Coenzyme A from Cytosol to Peroxisome. (MAR06596)
   ATP [cytosol] + H2O [cytosol] + tetracosanoyl-CoA [cytosol] => ADP [cytosol] + H+ [cytosol] + Pi [cytosol] + tetracosanoyl-CoA [peroxisome]
   Genes: ABCD1 and ABCD2
   Evidence: PMID 17039367, 11248239, 18854420

1573. MAR00396
   linoleate [extracellular] => linoleate [cytosol]
   Genes: SLC27A6 or FABP3 or SLC27A1 or CD36 or SLC27A3 or FABP2 or FABP1 or FABP7 or FABP5 or SLC27A4 or FABP6 or FABP4 or FABP12 or FABP9
   Evidence: PMID 12883891, 12856180, 11023036, 1554704, 18021224, 4553030, 793184, 8725559, 8781017, 12739169 Closed in the default model.

1574. MAR00399
   ATP [cytosol] + H2O [cytosol] + linoleate [cytosol] => ADP [cytosol] + H+ [cytosol] + linoleate [extracellular] + Pi [cytosol]
   Genes: ABCA1
   Evidence: PMID 16858612

1575. Uptake of Linoleic Acid (MAR07152)
   ATP [cytosol] + CoA [cytosol] + linoleate [extracellular] => AMP [cytosol] + linoleoyl-CoA [cytosol] + PPi [cytosol]
   Genes: SLC27A4
   Evidence: PMID 10518211, 20086080, 12856180, 26635907 Closed in the default model.

1576. MAR03013
   ATP [cytosol] + H2O [cytosol] + linoleoyl-CoA [cytosol] => ADP [cytosol] + H+ [cytosol] + linoleoyl-CoA [peroxisome] + Pi [cytosol]
   Genes: IDH3G or PDZD4 or ABCD1 or SLC6A8 or PNCK or DUSP9 or SSR4 or SRPK3 or BCAP31 or PLXNB3 or L1CAM
   Evidence: PMID 18619829

1577. Transport Reaction (MAR02331), EC 2.3.1.15
   linoleoyl-CoA [cytosol] <=> linoleoyl-CoA [endoplasmic reticulum]
   Evidence: PMID 17466261

1578. MAR00236
   margaric acid [extracellular] => margaric acid [cytosol]
   Genes: SLC27A6 or FABP3 or SLC27A1 or CD36 or SLC27A3 or FABP2 or FABP1 or FABP7 or FABP5 or SLC27A4 or FABP6 or FABP4 or FABP12 or FABP9

1579. MAR00239
   ATP [cytosol] + H2O [cytosol] + margaric acid [cytosol] => ADP [cytosol] + H+ [cytosol] + margaric acid [extracellular] + Pi [cytosol]
   Genes: ABCA1 Closed in the default model.

1580. MAR00304
   mead acid [extracellular] => mead acid [cytosol]
   Genes: SLC27A6 or FABP3 or SLC27A1 or CD36 or SLC27A3 or FABP2 or FABP1 or FABP7 or FABP5 or SLC27A4 or FABP6 or FABP4 or FABP12 or FABP9

1581. MAR00307
   ATP [cytosol] + H2O [cytosol] + mead acid [cytosol] => ADP [cytosol] + H+ [cytosol] + mead acid [extracellular] + Pi [cytosol]
   Genes: ABCA1 Closed in the default model.

1582. MAR00195
   myristic acid [extracellular] => myristic acid [cytosol]
   Genes: SLC27A6 or FABP3 or SLC27A1 or CD36 or SLC27A3 or FABP2 or FABP1 or FABP7 or FABP5 or SLC27A4 or FABP6 or FABP4 or FABP12 or FABP9
   Evidence: PMID 12856180, 12883891, 11023036, 1554704, 18021224, 4553030, 793184, 8725559, 8781017, 12739169 Closed in the default model.

1583. MAR00198
   ATP [cytosol] + H2O [cytosol] + myristic acid [cytosol] => ADP [cytosol] + H+ [cytosol] + myristic acid [extracellular] + Pi [cytosol]
   Genes: ABCA1
   Evidence: PMID 16858612

1584. Uptake of Hexadecanoate (MAR08996)
   ATP [cytosol] + CoA [cytosol] + myristic acid [extracellular] => AMP [cytosol] + myristoyl-CoA [cytosol] + PPi [cytosol]
   Evidence: PMID 10518211, 20086080, 12856180, 26635907 Closed in the default model.

1585. MAR00017
   SMCFA-blood-pool => 0.125 butyrate + 0.125 decanoic acid + 0.125 heptylic acid + 0.125 hexanoic acid + 0.125 nonanoic acid + 0.125 octanoic acid + 0.125 undecylic acid + 0.125 valeric acid  (extracellular) Closed in the default model.

1586. MAR00179
   decanoic acid [extracellular] <=> decanoic acid [cytosol]
   Genes: SLC27A6 or FABP3 or SLC27A1 or CD36 or SLC27A3 or FABP2 or FABP1 or FABP7 or FABP5 or SLC27A4 or FABP6 or FABP4 or FABP12 or FABP9
   Evidence: PMID 12856180, 12883891, 11023036, 1554704, 18021224, 4553030, 793184, 8725559, 8781017, 12739169

1587. ATP-Binding Cassette (ABC) Tcdb:3.A.1.211.1 (MAR02386), EC 1.3.1.27
   ATP [cytosol] + decanoic acid [cytosol] + H2O [cytosol] => ADP [cytosol] + decanoic acid [extracellular] + H+ [cytosol] + Pi [cytosol]
   Genes: ABCA1
   Evidence: PMID 16858612 Closed in the default model.

1588. MAR00170
   heptylic acid [extracellular] => heptylic acid [cytosol]
   Genes: SLC27A6 or FABP3 or SLC27A1 or CD36 or SLC27A3 or FABP2 or FABP1 or FABP7 or FABP5 or SLC27A4 or FABP6 or FABP4 or FABP12 or FABP9 Closed in the default model.

1589. MAR00167
   hexanoic acid [extracellular] <=> hexanoic acid [cytosol]
   Genes: SLC27A6 or FABP3 or SLC27A1 or CD36 or SLC27A3 or FABP2 or FABP1 or FABP7 or FABP5 or SLC27A4 or FABP6 or FABP4 or FABP12 or FABP9

1590. MAR00176
   nonanoic acid [extracellular] <=> nonanoic acid [cytosol]
   Genes: SLC27A6 or FABP3 or SLC27A1 or CD36 or SLC27A3 or FABP2 or FABP1 or FABP7 or FABP5 or SLC27A4 or FABP6 or FABP4 or FABP12 or FABP9

1591. MAR00173
   octanoic acid [extracellular] <=> octanoic acid [cytosol]
   Genes: SLC27A6 or FABP3 or SLC27A1 or CD36 or SLC27A3 or FABP2 or FABP1 or FABP7 or FABP5 or SLC27A4 or FABP6 or FABP4 or FABP12 or FABP9

1592. MAR00183
   undecylic acid [extracellular] => undecylic acid [cytosol]
   Genes: SLC27A6 or FABP3 or SLC27A1 or CD36 or SLC27A3 or FABP2 or FABP1 or FABP7 or FABP5 or SLC27A4 or FABP6 or FABP4 or FABP12 or FABP9 Closed in the default model.

1593. MAR00164
   valeric acid [extracellular] <=> valeric acid [cytosol]
   Genes: SLC27A6 or FABP3 or SLC27A1 or CD36 or SLC27A3 or FABP2 or FABP1 or FABP7 or FABP5 or SLC27A4 or FABP6 or FABP4 or FABP12 or FABP9

1594. MAR00440
   phytanic acid [extracellular] => phytanic acid [cytosol]

1595. MAR03478
   phytanic acid [cytosol] => phytanic acid [peroxisome]

1596. MAR00470
   ATP [cytosol] + bile-PC pool [cytosol] + H2O [cytosol] => ADP [cytosol] + bile-PC pool [extracellular] + H+ [cytosol] + Pi [cytosol]
   Genes: ABCB4
   Evidence: PMID 12663868, 16622704, 17404808 Closed in the default model.

1597. MAR00770
   glucosylceramide pool [cytosol] <=> glucosylceramide pool [extracellular]
   Genes: GLTP

1598. Endocytosis of Glucosylceramide (MAR12055)
   ATP [Golgi apparatus] + glucosylceramide pool [extracellular] + H2O [Golgi apparatus] => ADP [Golgi apparatus] + glucosylceramide pool [Golgi apparatus] + H+ [Golgi apparatus] + Pi [Golgi apparatus] Closed in the default model.

1599. MAR08146
   glucosylceramide pool [cytosol] <=> glucosylceramide pool [Golgi apparatus]
   Genes: CERT1

1600. Vesicle Transport of Glucosylceramide from Golgi to Extracellular (MAR12054)
   glucosylceramide pool [Golgi apparatus] => glucosylceramide pool [extracellular] Closed in the default model.

1601. Endocytosis of Glucosylceramide (MAR12056)
   ATP [lysosome] + glucosylceramide pool [extracellular] + H2O [lysosome] => ADP [lysosome] + glucosylceramide pool [lysosome] + H+ [lysosome] + Pi [lysosome] Closed in the default model.

1602. MAR00769
   glucosylceramide pool [cytosol] <=> glucosylceramide pool [lysosome]

1603. MAR00782
   sphingosine-1-phosphate [cytosol] <=> sphingosine-1-phosphate [extracellular]

1604. MAR03858
   D-lactate [extracellular] + H+ [extracellular] => D-lactate [cytosol] + H+ [cytosol]
   Genes: SLC16A8 or SLC16A6 or SLC16A7 or SLC16A3 or SLC16A1 or SLC16A4 or SLC16A5

1605. MAR08513
   D-lactate [cytosol] + H+ [cytosol] <=> D-lactate [mitochondria] + H+ [mitochondria]
   Genes: SLC16A1

1606. MAR03959
   O2- [cytosol] => O2- [extracellular] Closed in the default model.

1607. MAR03964
   ATP + H2O => ADP + H+ + Pi  (cytosol) Closed in the default model.

1608. MAR04062
   pyridoxal [cytosol] <=> pyridoxal [extracellular]
   Evidence: PMID 14977409, 4469603

1609. MAR04063
   pyridoxal-phosphate [cytosol] <=> pyridoxal-phosphate [extracellular]
   Evidence: PMID 14977409

1610. MAR04249
   xanthurenate [cytosol] <=> xanthurenate [extracellular]
   Evidence: PMID 18124509, 6027578

1611. MAR04432
   methylimidazoleacetic acid [cytosol] <=> methylimidazoleacetic acid [extracellular]

1612. MAR04847
   adenine [cytosol] => adenine [extracellular]
   Genes: SLC29A2
   Evidence: PMID 12838422, 168203, 3728675, 8438778, 12006583, 14747464, 16595656, 17187757, 17279066, 6778226, 7479738, 7419607, 1260500 Closed in the default model.

1613. MAR04848
   hypoxanthine [cytosol] <=> hypoxanthine [extracellular]
   Genes: SLC29A2
   Evidence: PMID 12838422, 168203, 3728675, 8438778, 12006583, 14747464, 16595656, 17187757, 17279066, 6778226, 7479738, 7419607, 1260500

1614. MAR04873
   NH3 [cytosol] => NH3 [extracellular]
   Genes: RHAG
   Evidence: PMID 3888072 Closed in the default model.

1615. MAR04882
   uracil [cytosol] <=> uracil [extracellular]
   Genes: SLC29A2
   Evidence: PMID 12838422, 168203, 3728675, 8438778, 12006583, 14747464, 16595656, 17187757, 17279066, 6778226, 7479738, 7419607, 1260500

1616. MAR04885
   H2O [cytosol] => H2O [extracellular]
   Genes: AQP6 or SLC5A1 or AQP8 or AQP10 or AQP5 or AQP7 or AQP3 or AQP2 or AQP4 or AQP1 or AQP7B
   Evidence: PMID 3888072, 4684694 Closed in the default model.

1617. MAR04896
   O2 [cytosol] <=> O2 [extracellular]

1618. MAR04910
   3 Na+ [extracellular] + Pi [extracellular] => 3 Na+ [cytosol] + Pi [cytosol]
   Genes: SLC17A2 or SLC17A3 or SLC17A1 or SLC34A1 or SLC17A4 or SLC34A2
   Evidence: PMID 12750889, 12759754, 12806205, 12811560 Closed in the default model.

1619. MAR04911
   3 Na+ [extracellular] + 2 Pi [extracellular] => 3 Na+ [cytosol] + 2 Pi [cytosol]
   Genes: SLC20A1 or SLC20A2

1620. MAR04912
   2 Na+ [extracellular] + Pi [extracellular] => 2 Na+ [cytosol] + Pi [cytosol]
   Genes: SLC20A1 or SLC20A2 or SLC34A3 Closed in the default model.

1621. MAR04919
   CO2 [cytosol] <=> CO2 [extracellular]
   Evidence: PMID 3888072, 911815

1622. MAR04938
   3 Na+ [extracellular] + succinate [extracellular] => 3 Na+ [cytosol] + succinate [cytosol]
   Genes: SLC13A3
   Evidence: PMID 12739168, 12915942

1623. MAR04939
   2 Na+ [extracellular] + succinate [extracellular] => 2 Na+ [cytosol] + succinate [cytosol]
   Genes: SLC13A2 Closed in the default model.

1624. MAR04947
   UTP [cytosol] => UTP [extracellular]
   Evidence: PMID 179827, 9305892 Closed in the default model.

1625. MAR04948
   acetaldehyde [cytosol] <=> acetaldehyde [extracellular]

1626. MAR04949
   urea [cytosol] <=> urea [extracellular]
   Genes: AQP9 or SLC14A2 or SLC14A1
   Evidence: PMID 10505683, 10747366, 11546670, 12571750, 12856182, 8514890, 9124577

1627. MAR04969
   nicotinamide [cytosol] <=> nicotinamide [extracellular]
   Evidence: PMID 17928533

1628. MAR04980
   thymine [cytosol] => thymine [extracellular]
   Genes: SLC29A2
   Evidence: PMID 12838422, 168203, 3728675, 8438778, 12006583, 14747464, 16595656, 17187757, 17279066, 6778226, 7479738, 7419607, 1260500 Closed in the default model.

1629. MAR04985
   guanine [cytosol] => guanine [extracellular]
   Genes: SLC29A2
   Evidence: PMID 12838422, 168203, 3728675, 8438778, 12006583, 14747464, 16595656, 17187757, 17279066, 6778226, 7479738, 7419607, 1260500 Closed in the default model.

1630. MAR04990
   H2S [cytosol] <=> H2S [extracellular]

1631. MAR04993
   pyridoxine [cytosol] <=> pyridoxine [extracellular]
   Evidence: PMID 14977409

1632. MAR04994
   spermidine [cytosol] <=> spermidine [extracellular]
   Genes: SLC22A1
   Evidence: PMID 1526979

1633. MAR04996
   glucosamine [extracellular] => glucosamine [cytosol]
   Genes: SLC2A1 or SLC2A2 or SLC2A4
   Evidence: PMID 12750891

1634. MAR05000
   ethanol [cytosol] <=> ethanol [extracellular]

1635. MAR05002
   ribitol [cytosol] <=> ribitol [extracellular]
   Evidence: PMID 15234337

1636. MAR05005
   bilirubin [extracellular] + Na+ [extracellular] => bilirubin [cytosol] + Na+ [cytosol]
   Genes: CP
   Evidence: PMID 11023036, 1554704, 18021224, 4553030, 8725559 Closed in the default model.

1637. MAR05009
   NO [cytosol] <=> NO [extracellular]

1638. MAR05010
   pyridoxamine [cytosol] <=> pyridoxamine [extracellular]
   Evidence: PMID 14977409

1639. MAR05011
   methylglyoxal [cytosol] <=> methylglyoxal [extracellular]

1640. MAR05020
   D-3-amino-isobutanoate [cytosol] => D-3-amino-isobutanoate [extracellular]

1641. MAR05023
   NH4+ [cytosol] => NH4+ [extracellular]
   Genes: RHAG Closed in the default model.

1642. MAR05198
   albumin [cytosol] => albumin [extracellular]
   Evidence: PMID 15843442, 2396980, 3578517, 9160046 Closed in the default model.

1643. MAR05197
   albumin [extracellular] => albumin [lysosome]
   Evidence: PMID 15843442, 2396980, 3578517, 9160046 Closed in the default model.

1644. MAR05200
   antichymotrypsin [cytosol] => antichymotrypsin [extracellular] Closed in the default model.

1645. MAR05199
   antichymotrypsin [extracellular] => antichymotrypsin [lysosome] Closed in the default model.

1646. MAR05202
   antitrypsin [cytosol] => antitrypsin [extracellular]
   Evidence: PMID 12023832, 15843442, 2396980, 3578517, 7544533, 9160046 Closed in the default model.

1647. MAR05201
   antitrypsin [extracellular] => antitrypsin [lysosome]
   Evidence: PMID 12023832, 15843442, 2396980, 3578517, 7544533, 9160046 Closed in the default model.

1648. MAR05206
   apoA1 [cytosol] <=> apoA1 [extracellular]
   Evidence: PMID 15976321, 16680030

1649. MAR05204
   apoA1 [extracellular] => apoA1 [lysosome]
   Evidence: PMID 12006608 Closed in the default model.

1650. MAR05213
   fibrinogen [cytosol] => fibrinogen [extracellular]
   Evidence: PMID 10766195, 11460506, 18676163, 2695254 Closed in the default model.

1651. MAR05212
   fibrinogen [extracellular] => fibrinogen [lysosome]
   Evidence: PMID 10766195, 11460506, 18676163, 2695254 Closed in the default model.

1652. MAR05215
   haptoglobin [cytosol] => haptoglobin [extracellular] Closed in the default model.

1653. MAR05214
   haptoglobin [extracellular] => haptoglobin [lysosome] Closed in the default model.

1654. MAR05216
   plasminogen [cytosol] => plasminogen [extracellular] Closed in the default model.

1655. MAR05217
   plasminogen [extracellular] => plasminogen [lysosome] Closed in the default model.

1656. MAR05219
   prothrombin [cytosol] => prothrombin [extracellular] Closed in the default model.

1657. MAR05218
   prothrombin [extracellular] => prothrombin [lysosome] Closed in the default model.

1658. MAR05221
   MAM00186c [cytosol] <=> MAM00186s [extracellular]

1659. MAR05220
   MAM00186s [extracellular] => MAM00186l [lysosome] Closed in the default model.

1660. MAR05231
   LPL [cytosol] => LPL [extracellular] Closed in the default model.

1661. MAR05232
   HDL remnant [extracellular] => HDL remnant [lysosome] Closed in the default model.

1662. MAR05236
   HDL [endoplasmic reticulum] => HDL [extracellular] Closed in the default model.

1663. MAR05237
   LDL remnant [extracellular] => LDL remnant [lysosome]

1664. MAR05240
   LDL [endoplasmic reticulum] => LDL [extracellular] Closed in the default model.

1665. MAR05246
   chylomicron remnant [extracellular] => chylomicron remnant [lysosome]
   Genes: LDLR

1666. MAR05295, EC 3.6.3.9
   ATP [cytosol] + H2O [cytosol] + K+ [extracellular] + Na+ [cytosol] => ADP [cytosol] + H+ [cytosol] + K+ [cytosol] + Na+ [extracellular] + Pi [cytosol]
   Genes: (ATP1B4 and FXYD2 and ATP1A1) or (ATP1A2 and ATP1B2 and FXYD2) or (ATP1A2 and ATP1B3 and FXYD2) or (ATP1B4 and ATP1A3 and FXYD2) or (ATP1A3 and FXYD2 and ATP1B1) or (ATP1A3 and ATP1B2 and FXYD2) or (ATP1B3 and ATP1A3 and FXYD2) or (ATP1B4 and ATP1A4 and FXYD2) or (ATP1A4 and FXYD2 and ATP1B1) or (ATP1B2 and ATP1A4 and FXYD2) or (ATP1B3 and ATP1A4 and FXYD2) or (FXYD2 and ATP1B1 and ATP1A1) or (ATP1B2 and FXYD2 and ATP1A1) or (ATP1B3 and FXYD2 and ATP1A1) or (ATP1A2 and ATP1B4 and FXYD2) or (ATP1A2 and FXYD2 and ATP1B1)
   Evidence: PMID 2835623, 6258180

1667. MAR05296
   methanol [cytosol] <=> methanol [extracellular]

1668. MAR05303
   ATP [cytosol] <=> ATP [extracellular]
   Evidence: PMID 10913128, 11147574, 11557556, 12269403, 14613890, 15210701, 15958381, 17124168, 179827, 18697206, 3031070, 3244197, 9305892

1669. MAR05413
   H+ [extracellular] + Pi [extracellular] => H+ [cytosol] + Pi [cytosol]
   Genes: SLC20A1 or SLC20A2

1670. MAR05429
   ATP [cytosol] + H2O [cytosol] + 2 K+ [extracellular] + 3 Na+ [cytosol] => ADP [cytosol] + H+ [cytosol] + 2 K+ [cytosol] + 3 Na+ [extracellular] + Pi [cytosol]
   Genes: (ATP1B4 and FXYD2 and ATP1A1) or (ATP1A2 and ATP1B2 and FXYD2) or (ATP1A2 and ATP1B3 and FXYD2) or (ATP1B4 and ATP1A3 and FXYD2) or (ATP1A3 and FXYD2 and ATP1B1) or (ATP1A3 and ATP1B2 and FXYD2) or (ATP1B3 and ATP1A3 and FXYD2) or (ATP1B4 and ATP1A4 and FXYD2) or (ATP1A4 and FXYD2 and ATP1B1) or (ATP1B2 and ATP1A4 and FXYD2) or (ATP1B3 and ATP1A4 and FXYD2) or (FXYD2 and ATP1B1 and ATP1A1) or (ATP1B2 and FXYD2 and ATP1A1) or (ATP1B3 and FXYD2 and ATP1A1) or (ATP1A2 and ATP1B4 and FXYD2) or (ATP1A2 and FXYD2 and ATP1B1)

1671. MAR05430
   H+ [cytosol] + Na+ [extracellular] => H+ [extracellular] + Na+ [cytosol]
   Genes: SLC9A3 or SLC9A1 or SLC9A2 or SLC9A5 or SLC9A4 or SLC9A9 Closed in the default model.

1672. MAR05433
   K+ [cytosol] => K+ [extracellular]
   Genes: (ABCC8 and KCNJ8) or (ABCC9 and KCNJ8) or (ABCC8 and KCNJ11) or (ABCC9 and KCNJ11) Closed in the default model.

1673. MAR05435
   2 Na+ [extracellular] + taurolithocholate [extracellular] => 2 Na+ [cytosol] + taurolithocholate [cytosol]
   Genes: SLC10A1 or SLC10A2
   Evidence: PMID 11076396, 11819755, 17404808, 6384004 Closed in the default model.

1674. MAR05436
   glycolithocholate [extracellular] + 2 Na+ [extracellular] => glycolithocholate [cytosol] + 2 Na+ [cytosol]
   Genes: SLC10A1 or SLC10A2
   Evidence: PMID 11076396, 11819755, 17404808, 6384004

1675. MAR05437
   2 Na+ [extracellular] + tauroursodeoxycholate [extracellular] => 2 Na+ [cytosol] + tauroursodeoxycholate [cytosol]
   Genes: SLC10A1 or SLC10A2
   Evidence: PMID 11076396, 11819755, 17404808, 6384004 Closed in the default model.

1676. MAR05438
   glycoursodeoxycholate [extracellular] + 2 Na+ [extracellular] => glycoursodeoxycholate [cytosol] + 2 Na+ [cytosol]
   Genes: SLC10A1 or SLC10A2
   Evidence: PMID 11076396, 11819755, 17404808, 6384004 Closed in the default model.

1677. MAR05440
   bilirubin [extracellular] => bilirubin [cytosol]
   Evidence: PMID 12883891, 12856180, 11023036, 1554704, 18021224, 4553030, 793184, 8725559, 8781017, 12739169 Closed in the default model.

1678. MAR05993
   citrate [extracellular] + H+ [extracellular] => citrate [cytosol] + H+ [cytosol] Closed in the default model.

1679. MAR05994
   citrate [extracellular] + Na+ [extracellular] => citrate [cytosol] + Na+ [cytosol]
   Genes: SLC13A2 or SLC13A5

1680. MAR05995
   citrate [extracellular] + 2 Na+ [extracellular] => citrate [cytosol] + 2 Na+ [cytosol]
   Genes: SLC13A2 Closed in the default model.

1681. MAR05996
   citrate [extracellular] + 3 Na+ [extracellular] => citrate [cytosol] + 3 Na+ [cytosol]
   Genes: SLC7A6 or SLC13A3
   Evidence: PMID 12739168, 12915942 Closed in the default model.

1682. MAR05997
   citrate [extracellular] + 4 Na+ [extracellular] => citrate [cytosol] + 4 Na+ [cytosol]
   Genes: SLC13A5
   Evidence: PMID 12915942 Closed in the default model.

1683. MAR06057
   Na+ [extracellular] + Pi [extracellular] => Na+ [cytosol] + Pi [cytosol]
   Genes: SLC17A1
   Evidence: PMID 12811560 Closed in the default model.

1684. MAR06247
   prostaglandin F2alpha [extracellular] => prostaglandin F2alpha [cytosol]
   Genes: SLC22A2 or SLC22A3 or SLCO2A1 or SLC22A1
   Evidence: PMID 12883891, 12856180, 11023036, 1554704, 18021224, 4553030, 793184, 8725559, 8781017, 12739169

1685. MAR06252
   20-hydroxy-arachidonate [cytosol] => 20-hydroxy-arachidonate [extracellular]
   Evidence: PMID 12883891, 12856180, 11023036, 1554704, 18021224, 4553030, 793184, 8725559, 8781017, 12739169 Closed in the default model.

1686. MAR06266
   prostaglandin D2 [extracellular] => prostaglandin D2 [cytosol]
   Genes: SLCO2A1
   Evidence: PMID 12883891, 12856180, 11023036, 1554704, 18021224, 4553030, 793184, 8725559, 8781017, 12739169

1687. MAR06406
   ATP [cytosol] + H2O [cytosol] + lipoic acid [extracellular] + 2 Na+ [extracellular] => ADP [cytosol] + H+ [cytosol] + lipoic acid [cytosol] + 2 Na+ [cytosol] + Pi [cytosol]
   Genes: SLC5A6
   Evidence: PMID 16415531

1688. MAR06424
   alpha-tocotrienol [cytosol] <=> alpha-tocotrienol [extracellular]

1689. MAR06439
   gamma-tocotrienol [extracellular] => gamma-tocotrienol [cytosol] Closed in the default model.

1690. MAR06440
   gamma-tocotrienol [cytosol] => gamma-tocotrienol [endoplasmic reticulum] Closed in the default model.

1691. MAR06462
   gamma-tocopherol [cytosol] <=> gamma-tocopherol [extracellular]

1692. MAR06474
   alpha-tocopherol [cytosol] <=> alpha-tocopherol [extracellular]
   Genes: NPC1L1 and SCARB1

1693. MAR06512
   FAD [cytosol] <=> FAD [extracellular]
   Genes: MTREX or PHPT1 or MTMR1 or PLPP1 or TRNT1 or MTMR2 or SGPP1 or MTMR6 or PLPP2 or PLPP3 or SGPP2
   Evidence: PMID 14977409, 17466261

1694. MAR06516
   hydrogen-cyanide [cytosol] <=> hydrogen-cyanide [extracellular]

1695. MAR06628
   retinol [extracellular] => retinol [cytosol]
   Genes: (RBP1 and STRA6 and RBP4) or (RBP2 and STRA6 and RBP4)

1696. MAR06629
   retinol [cytosol] <=> retinol [endoplasmic reticulum]

1697. MAR07109
   benzo[a]pyrene [extracellular] => benzo[a]pyrene [cytosol]

1698. MAR07111
   naphthalene [extracellular] => naphthalene [cytosol]

1699. MAR07113
   aflatoxin B1 [extracellular] => aflatoxin B1 [cytosol]

1700. MAR07115
   trichloroethene [extracellular] => trichloroethene [cytosol]

1701. MAR07117
   bromobenzene [extracellular] => bromobenzene [cytosol]

1702. MAR07119
   7,12-dimethylbenz[a]anthracene [extracellular] => 7,12-dimethylbenz[a]anthracene [cytosol]

1703. MAR07121
   4-(n-nitrosomethylamino)-1-(3-pyridyl)-1-butanone [extracellular] => 4-(n-nitrosomethylamino)-1-(3-pyridyl)-1-butanone [cytosol]

1704. MAR07123
   1-nitronaphthalene [extracellular] => 1-nitronaphthalene [cytosol]

1705. MAR07125
   1,1-dichloroethylene [extracellular] => 1,1-dichloroethylene [cytosol]

1706. MAR07127
   1,2-dibromoethane [extracellular] => 1,2-dibromoethane [cytosol]

1707. MAR07223
   heparan sulfate proteoglycan [Golgi apparatus] => heparan sulfate proteoglycan [extracellular]

1708. MAR07224
   heparan sulfate proteoglycan [extracellular] => heparan sulfate proteoglycan [lysosome]

1709. MAR07253
   xylitol [cytosol] <=> xylitol [extracellular]

1710. MAR07372
   keratan sulfate I [Golgi apparatus] => keratan sulfate I [extracellular] Closed in the default model.

1711. MAR07374
   keratan sulfate I [extracellular] => keratan sulfate I [lysosome]

1712. MAR07453
   keratan sulfate II (core 2-linked) [Golgi apparatus] => keratan sulfate II (core 2-linked) [extracellular] Closed in the default model.

1713. MAR07454
   keratan sulfate II (core 2-linked) [extracellular] => keratan sulfate II (core 2-linked) [lysosome]

1714. MAR07482
   keratan sulfate II (core 4-linked) [Golgi apparatus] => keratan sulfate II (core 4-linked) [extracellular] Closed in the default model.

1715. MAR07483
   keratan sulfate II (core 4-linked) [extracellular] => keratan sulfate II (core 4-linked) [lysosome]

1716. MAR07499
   chondroitin sulfate A (GalNAc4S-GlcA) proteoglycan [Golgi apparatus] => chondroitin sulfate A (GalNAc4S-GlcA) proteoglycan [extracellular]
   Genes: SLC29A2 Closed in the default model.

1717. MAR07500
   chondroitin sulfate A (GalNAc4S-GlcA) proteoglycan [extracellular] => chondroitin sulfate A (GalNAc4S-GlcA) proteoglycan [lysosome]

1718. MAR07511
   chondroitin sulfate B - dermatan sulfate (IdoA2S-GalNAc4S) proteoglycan [Golgi apparatus] => chondroitin sulfate B - dermatan sulfate (IdoA2S-GalNAc4S) proteoglycan [extracellular] Closed in the default model.

1719. MAR07512
   chondroitin sulfate B - dermatan sulfate (IdoA2S-GalNAc4S) proteoglycan [extracellular] => chondroitin sulfate B - dermatan sulfate (IdoA2S-GalNAc4S) proteoglycan [lysosome]

1720. MAR07523
   chondroitin sulfate C (GalNAc6S-GlcA) proteoglycan [Golgi apparatus] => chondroitin sulfate C (GalNAc6S-GlcA) proteoglycan [extracellular] Closed in the default model.

1721. MAR07524
   chondroitin sulfate C (GalNAc6S-GlcA) proteoglycan [extracellular] => chondroitin sulfate C (GalNAc6S-GlcA) proteoglycan [lysosome]

1722. MAR07539
   chondroitin sulfate D (GlcNAc6S-GlcA2S) proteoglycan [Golgi apparatus] => chondroitin sulfate D (GlcNAc6S-GlcA2S) proteoglycan [extracellular] Closed in the default model.

1723. MAR07540
   chondroitin sulfate D (GlcNAc6S-GlcA2S) proteoglycan [extracellular] => chondroitin sulfate D (GlcNAc6S-GlcA2S) proteoglycan [lysosome]

1724. MAR07555
   chondroitin sulfate E (GalNAc4,6diS-GlcA) proteoglycan [Golgi apparatus] => chondroitin sulfate E (GalNAc4,6diS-GlcA) proteoglycan [extracellular]

1725. MAR07556
   chondroitin sulfate E (GalNAc4,6diS-GlcA) proteoglycan [extracellular] => chondroitin sulfate E (GalNAc4,6diS-GlcA) proteoglycan [lysosome]

1726. MAR07579
   PA6 [Golgi apparatus] => PA6 [extracellular]

1727. MAR07581
   PA6 [extracellular] => PA6 [lysosome]

1728. MAR07583
   n2m2nmasn [Golgi apparatus] <=> n2m2nmasn [extracellular]

1729. MAR07584
   n2m2nmasn [extracellular] => n2m2nmasn [lysosome]

1730. MAR07608
   2-acetyl-1-alkyl-sn-glycero-3-phosphocholine [cytosol] <=> 2-acetyl-1-alkyl-sn-glycero-3-phosphocholine [extracellular]

1731. MAR07609
   1-organyl-2-lyso-sn-glycero-3-phosphocholine [cytosol] => 1-organyl-2-lyso-sn-glycero-3-phosphocholine [extracellular] Closed in the default model.

1732. MAR07634
   3 5-hydroxy-L-tryptophan [cytosol] + 2 ATP [cytosol] + 2 H2O [cytosol] => 3 5-hydroxy-L-tryptophan [extracellular] + 2 ADP [cytosol] + 2 H+ [cytosol] + 2 Pi [cytosol]
   Genes: SLC18A1 or SLC18A2

1733. MAR07635
   3 adrenaline [cytosol] + 2 ATP [cytosol] + 2 H2O [cytosol] => 2 ADP [cytosol] + 3 adrenaline [extracellular] + 2 H+ [cytosol] + 2 Pi [cytosol]
   Genes: SLC18A1 or SLC18A2

1734. MAR07679
   1-methylnicotinamide [cytosol] + ATP [cytosol] + H2O [cytosol] => 1-methylnicotinamide [extracellular] + ADP [cytosol] + H+ [cytosol] + Pi [cytosol] Closed in the default model.

1735. MAR09618
   1-methylnicotinamide [cytosol] <=> 1-methylnicotinamide [extracellular]
   Genes: SLC22A2 or SLC22A1

1736. MAR07680
   cys-gly [extracellular] + 2 H+ [extracellular] => cys-gly [cytosol] + 2 H+ [cytosol]
   Genes: SLC15A1 or SLC15A2 Closed in the default model.

1737. MAR07690
   PNP [cytosol] => PNP [extracellular] Closed in the default model.

1738. MAR07691
   ATP [cytosol] + cAMP [cytosol] + H2O [cytosol] => ADP [cytosol] + cAMP [extracellular] + H+ [cytosol] + Pi [cytosol]
   Genes: ABCC5 or ABCC11 or ABCC4

1739. MAR07692
   ATP [cytosol] + cGMP [cytosol] + H2O [cytosol] => ADP [cytosol] + cGMP [extracellular] + H+ [cytosol] + Pi [cytosol]
   Genes: ABCC5 or ABCC11 or ABCC4

1740. MAR07735
   heme [cytosol] <=> heme [extracellular]
   Genes: SLC46A1
   Evidence: PMID 17129779

1741. MAR07774
   NAD+ [cytosol] => NAD+ [extracellular]

1742. MAR07781
   ADP [cytosol] => ADP [extracellular]

1743. MAR07787
   CTP [cytosol] => CTP [extracellular] Closed in the default model.

1744. MAR07798
   CO [cytosol] <=> CO [extracellular]

1745. MAR07896
   ethanolamine [cytosol] <=> ethanolamine [extracellular]

1746. MAR07898
   ITP [cytosol] <=> ITP [extracellular]

1747. MAR07900
   dITP [cytosol] <=> dITP [extracellular]

1748. MAR07903
   malonate [cytosol] => malonate [extracellular] Closed in the default model.

1749. MAR07904
   Na+ [extracellular] + selenate [extracellular] => Na+ [cytosol] + selenate [cytosol]
   Genes: SLC13A1 Closed in the default model.

1750. MAR07905
   ADP-ribose [cytosol] <=> ADP-ribose [extracellular]
   Genes: CD38

1751. MAR07906
   dihydroneopterin [cytosol] => dihydroneopterin [extracellular] Closed in the default model.

1752. MAR07961
   6beta-hydroxytestosterone [cytosol] => 6beta-hydroxytestosterone [extracellular] Closed in the default model.

1753. MAR07964
   ATP [cytosol] + estrone-glucuronide [cytosol] + H2O [cytosol] => ADP [cytosol] + estrone-glucuronide [extracellular] + H+ [cytosol] + Pi [cytosol]
   Genes: ABCC3 Closed in the default model.

1754. MAR07967
   androsterone-glucuronide [cytosol] + ATP [cytosol] + H2O [cytosol] => ADP [cytosol] + androsterone-glucuronide [extracellular] + H+ [cytosol] + Pi [cytosol]
   Genes: ABCC1

1755. MAR07975
   5alpha-dihydrotestosterone-sulfate [cytosol] <=> 5alpha-dihydrotestosterone-sulfate [extracellular]

1756. MAR07979
   testosterone sulfate [cytosol] => testosterone sulfate [extracellular] Closed in the default model.

1757. MAR07982
   ATP [cytosol] + etiocholan-3alpha-ol-17-one 3-glucuronide [cytosol] + H2O [cytosol] => ADP [cytosol] + etiocholan-3alpha-ol-17-one 3-glucuronide [extracellular] + H+ [cytosol] + Pi [cytosol]
   Genes: ABCC1

1758. MAR07986
   16-glucuronide-estriol [cytosol] + ATP [cytosol] + H2O [cytosol] => 16-glucuronide-estriol [extracellular] + ADP [cytosol] + H+ [cytosol] + Pi [cytosol]
   Genes: ABCC1 Closed in the default model.

1759. MAR07990
   5alpha-dihydrotestosterone-glucuronide [cytosol] + ATP [cytosol] + H2O [cytosol] => 5alpha-dihydrotestosterone-glucuronide [extracellular] + ADP [cytosol] + H+ [cytosol] + Pi [cytosol]
   Genes: ABCC1 Closed in the default model.

1760. MAR07994
   vitamin D2 [cytosol] <=> vitamin D2 [extracellular]

1761. MAR07997
   25-hydroxyvitamin D2 [cytosol] <=> 25-hydroxyvitamin D2 [extracellular]